One subsystem of phaeogem Ectocarpus sp3 FEMALE, a genome-scale metabolic model of Ectocarpus: 3 reactions and 3 genes.

1. RXN-19398
   UDP-N-acetyl-α-D-galactosamine + a 3-O-[N-acetyl-β-D-glucosaminyl-(1→4)-α-D-mannosyl)]-(Ser/Thr)-[protein] -> a 3-O-[N-acetyl-β-D-galactosaminyl-(1→3)-N-acetyl-β-D-glucosaminyl-(1→4)-α-D-mannosyl]-(Ser/Thr)-[protein] + UDP + H+  (cytosol)
   Genes: Ecto_sp3_F_contig12798_2197_1

2. dolichyl-phosphate-mannose-protein mannosyltransferase
   a dolichyl β-D-mannosyl phosphate + a [protein]-(L-serine/L-threonine) -> a dolichyl phosphate + a 3-O-(α-D-mannosyl)-(Ser/Thr)-[protein] + H+  (cytosol)
   Genes: (Ecto_sp3_F_contig7470_15615_1) or (Ecto_sp3_F_contig3100_9052_1)

3. GDP-Man:DolP mannosyltransferase
   GDP-α-D-mannose + a dolichyl phosphate -> a dolichyl β-D-mannosyl phosphate + GDP  (cytosol)
   Genes: Ecto_sp3_F_contig3100_9052_1

Genes: Ecto_sp3_F_contig7470_15615_1, Ecto_sp3_F_contig3100_9052_1, Ecto_sp3_F_contig12798_2197_1

Subsystem: protein O-mannosylation III (mammals, core M3)